Ubiquinone and other terpenoid-quinone biosynthesis in Gardnerella vaginalis 315-A
Subsystem of 879307.3 (emmamglass/bacterialvaginosis_interactions), a genome-scale metabolic model of Gardnerella vaginalis 315-A. It holds 7 reactions and 4 genes.
The model file names no subsystems; reactions are grouped by the subsystem or pathway that their identifiers have in BiGG, VMH, KEGG or MetaCyc, so a group may be only a fragment of its pathway.
Gene identifiers with a prefix, such as gvh:HMPREF9231_0993, appear to be sequence matches in KEGG and can belong to other species.

1. rxn04673, EC 2.5.1.-
   1-4-Dihydroxy-2-naphthoate + Phytyl diphosphate => Demethylphylloquinone + CO2 + PPi + 2 H+  (cytosol)
   Genes: gvh:HMPREF9231_0993

2. rxn04674, EC 2.1.1.163
   S-Adenosyl-L-methionine + Demethylphylloquinone => Vitamin K1 + S-Adenosyl-homocysteine + H+  (cytosol)
   Genes: mbar:MSBR2_2594

3. R08774, EC 2.1.1.201
   2-Polyprenyl-6-methoxy-1,4-benzoquinone + S-Adenosyl-L-methionine <=> 2-Polyprenyl-3-methyl-6-methoxy-1,4-benzoquinone + S-Adenosyl-homocysteine + H+  (cytosol)
   Genes: mbar:MSBR2_2594

4. S-Adenosyl-L-Methione:Demethylmenaquinone Methyltransferase, EC 2.1.1.163
   S-Adenosyl-L-methionine + 2dmmq7 <=> mql7 + S-Adenosyl-homocysteine + H+  (cytosol)
   Genes: mbar:MSBR2_2594

5. S-adenosyl-L-methione:demethylmenaquinol methyltransferase, EC 2.1.1.163
   Demethylmenaquinol + S-Adenosyl-L-methionine <=> Menaquinol + S-Adenosyl-homocysteine + H+  (cytosol)
   Genes: mbar:MSBR2_2594

6. rxn03397_c, EC 2.1.1.201
   2-Octaprenyl-6-methoxy-1,4-benzoquinone + S-Adenosyl-L-methionine => 2-Octaprenyl-3-methyl-6-methoxy-1,4-benzoquinone + S-Adenosyl-homocysteine + H+  (cytosol)
   Genes: mbar:MSBR2_2594

7. Tyrosine Transaminase, EC 2.6.1.1, 2.6.1.5, 2.6.1.57
   L-Tyrosine + 2-Oxoglutarate <=> L-Glutamate + p-hydroxyphenylpyruvate  (cytosol)
   Genes: gvh:HMPREF9231_1230 or gvg:HMPREF0421_21299